Reactions with no subsystem in Escherichia coli (genome 562.30373) (part 3 of 5)
Subsystem of BiGGr 562_30373, a genome-scale metabolic model of Escherichia coli (genome 562.30373). It holds 579 reactions and 252 genes.

227. Ribonucleoside-triphosphate reductase (CTP) (flavodoxin) (__Ecoli_panGEMs__RNTR3c2)
   CTP(4-) + 2 Flavodoxin reduced + 2 hydron => dCTP(4-) + 2 Flavodoxin semi oxidized + water  (cytosol)
   Genes: (APNONMDG_04017 and APNONMDG_02953 and APNONMDG_03698 and APNONMDG_03699) or (APNONMDG_04017 and APNONMDG_00792 and APNONMDG_03698 and APNONMDG_03699) or (APNONMDG_00792 and APNONMDG_03698) or (APNONMDG_02953 and APNONMDG_03698)

228. Ribonucleoside-triphosphate reductase (UTP) (flavodoxin) (__Ecoli_panGEMs__RNTR4c2)
   2 Flavodoxin reduced + 2 hydron + UTP(4-) => dUTP(4-) + 2 Flavodoxin semi oxidized + water  (cytosol)
   Genes: (APNONMDG_04017 and APNONMDG_02953 and APNONMDG_03698 and APNONMDG_03699) or (APNONMDG_04017 and APNONMDG_00792 and APNONMDG_03698 and APNONMDG_03699) or (APNONMDG_02953 and APNONMDG_03698) or (APNONMDG_00792 and APNONMDG_03698)

229. 3-Oxo-glutaryl-[ACP] methyl ester synthase (__Ecoli_panGEMs__OGMEACPS)
   hydron + Malonyl-[acyl-carrier protein] + malonyl-CoA methyl ester(4-) => carbon dioxide + coenzyme A(4-) + 3-Oxo-glutaryl-[acyl-carrier protein] methyl ester  (cytosol)
   Genes: APNONMDG_02491

230. 3-Oxo-glutaryl-[ACP] methyl ester reductase (__Ecoli_panGEMs__OGMEACPR)
   hydron + NADPH(4-) + 3-Oxo-glutaryl-[acyl-carrier protein] methyl ester => 3-Hydroxyglutaryl-[acyl-carrier protein] methyl ester + NADP(3-)  (cytosol)
   Genes: APNONMDG_02489

231. 3-Oxo-glutaryl-[ACP] methyl ester dehydratase (__Ecoli_panGEMs__OGMEACPD)
   3-Hydroxyglutaryl-[acyl-carrier protein] methyl ester => Enoylglutaryl-[acyl-carrier protein] methyl ester + water  (cytosol)
   Genes: APNONMDG_03403

232. Enoylglutaryl-[ACP] methyl ester reductase (__Ecoli_panGEMs__EGMEACPR)
   Enoylglutaryl-[acyl-carrier protein] methyl ester + hydron + NADPH(4-) => Glutaryl-[acyl-carrier protein] methyl ester + NADP(3-)  (cytosol)
   Genes: APNONMDG_02311

233. 3-Oxo-pimeloyl-[ACP] methyl ester synthase (__Ecoli_panGEMs__OPMEACPS)
   Glutaryl-[acyl-carrier protein] methyl ester + hydron + Malonyl-[acyl-carrier protein] => Acyl carrier protein + carbon dioxide + 3-Oxo-pimeloyl-[acyl-carrier protein] methyl ester  (cytosol)
   Genes: APNONMDG_01325

234. 3-Oxo-pimeloyl-[ACP] methyl ester reductase (__Ecoli_panGEMs__OPMEACPR)
   hydron + NADPH(4-) + 3-Oxo-pimeloyl-[acyl-carrier protein] methyl ester => 3-Hydroxypimeloyl-[acyl-carrier protein] methyl ester + NADP(3-)  (cytosol)
   Genes: APNONMDG_02489

235. 3-Oxo-pimeloyl-[ACP] methyl ester dehydratase (__Ecoli_panGEMs__OPMEACPD)
   3-Hydroxypimeloyl-[acyl-carrier protein] methyl ester => Enoylpimeloyl-[acyl-carrier protein] methyl ester + water  (cytosol)
   Genes: APNONMDG_03403

236. Enoylpimeloyl-[ACP] methyl ester reductase (__Ecoli_panGEMs__EPMEACPR)
   Enoylpimeloyl-[acyl-carrier protein] methyl ester + hydron + NADPH(4-) => NADP(3-) + Pimeloyl-[acyl-carrier protein] methyl ester  (cytosol)
   Genes: APNONMDG_02311

237. Pimeloyl-[ACP] methyl ester esterase (__Ecoli_panGEMs__PMEACPE)
   water + Pimeloyl-[acyl-carrier protein] methyl ester => methanol + Pimeloyl-[acyl-carrier protein]  (cytosol)
   Genes: APNONMDG_00294

238. 8-amino-7-oxononanoate synthase (__Ecoli_panGEMs__AOXSr2)
   L-alanine + Pimeloyl-[acyl-carrier protein] => (8S)-8-amino-7-oxononanoic acid zwitterion + Acyl carrier protein + carbon dioxide  (cytosol)
   Genes: APNONMDG_02798

239. 3-hydroxy-2,4-pentadione 5-phosphate thiolase (__Ecoli_panGEMs__PAI2T)
   coenzyme A(4-) + 3-hydroxy-5-phosphonooxypentane-2,4-dione => acetyl-CoA(4-) + glycerone phosphate(2-)  (cytosol)
   Genes: APNONMDG_02082

240. DTDP-4-amino-4,6-dideoxy-D-glucose acetyltransferase (__Ecoli_panGEMs__TDPADGAT)
   acetyl-CoA(4-) + DTDP-4-amino-4,6-dideoxy-D-galactose => coenzyme A(4-) + DTDP-4-acetamido-4,6-dideoxy-D-galactose + hydron  (cytosol)
   Genes: APNONMDG_04150

241. DTDP-N-4-acetamido-4,6-dideoxy-D-galactose transferase (__Ecoli_panGEMs__AADDGT)
   DTDP-4-acetamido-4,6-dideoxy-D-galactose + beta-D-ManNAcA-(1->4)-alpha-D-GlcNAc-1-diphospho-ditrans,polycis-undecaprenol(3-) => dTDP(3-) + hydron + alpha-D-FucNAc4-(1->4)-beta-D-ManNAcA-(1->4)-D-GlcNAc-undecaprenyl diphosphate(3-)  (cytosol)
   Genes: APNONMDG_04147

242. Acyl-(acyl carrier protein):phosphate acyltransferase (C14:1) (__Ecoli_panGEMs__ACPPAT141)
   hydron + hydrogenphosphate + Cis-tetradec-7-enoyl-[acyl-carrier protein] (n-C14:1) => Acyl carrier protein + Tetradecanoyl-phosphate (n-C14:1)  (cytosol)
   Genes: APNONMDG_02488 and APNONMDG_02492

243. Acyl-phosphate:glycerol-3-phosphate acyltransferase (C14:1) (__Ecoli_panGEMs__APG3PAT141)
   sn-glycerol 3-phosphate(2-) + Tetradecanoyl-phosphate (n-C14:1) => 1-tetradec-7-enoyl-sn-glycerol 3-phosphate + hydron + hydrogenphosphate  (cytosol)
   Genes: APNONMDG_00650

244. Acyl-(acyl carrier protein):phosphate acyltransferase (C16:1) (__Ecoli_panGEMs__ACPPAT161)
   hydron + Cis-hexadec-9-enoyl-[acyl-carrier protein] (n-C16:1) + hydrogenphosphate => Acyl carrier protein + Hexadecanoyl-phosphate (n-C16:1)  (cytosol)
   Genes: APNONMDG_02488 and APNONMDG_02492

245. Acyl-phosphate:glycerol-3-phosphate acyltransferase (C16:1) (__Ecoli_panGEMs__APG3PAT161)
   sn-glycerol 3-phosphate(2-) + Hexadecanoyl-phosphate (n-C16:1) => 1-hexadec-9-enoyl-sn-glycerol 3-phosphate + hydron + hydrogenphosphate  (cytosol)
   Genes: APNONMDG_00650

246. ISC [4Fe-4S] Reduction (__Ecoli_panGEMs__I4FE4SR)
   FADH2(2-) + 2 hydron + IscU with two bound [2Fe-2S] clusters => Flavin adenine dinucleotide oxidized + IscU with bound [4Fe-4S] cluster  (cytosol)
   Genes: APNONMDG_01139

247. ISC [4Fe-4S] Transfer (__Ecoli_panGEMs__I4FE4ST)
   4 hydron + IscU with bound [4Fe-4S] cluster => tetra-mu3-sulfido-tetrairon(2+) + IscU scaffold protein  (cytosol)
   Genes: APNONMDG_01139 and APNONMDG_01140

248. Iron-sulfur cluster damage (peroxide, spontaneous) (__Ecoli_panGEMs__FESD1s)
   2 tetra-mu3-sulfido-tetrairon(2+) + hydrogen peroxide + 2 hydron => 2 [3Fe-4S] damaged iron-sulfur cluster + 2 iron(3+) + 2 water  (cytosol)
   Genes: none (spontaneous)

249. Iron-sulfur cluster repair (__Ecoli_panGEMs__FESR)
   [3Fe-4S] damaged iron-sulfur cluster + iron(2+) => tetra-mu3-sulfido-tetrairon(2+)  (cytosol)
   Genes: APNONMDG_03725

250. Iron-sulfur cluster damage (nitrous oxide, spontaneous) (__Ecoli_panGEMs__FESD2s)
   2 tetra-mu3-sulfido-tetrairon(2+) + 2 hydron + 2 nitric oxide => 2 [3Fe-4S] damaged iron-sulfur cluster + 2 iron(3+) + water + dinitrogen oxide  (cytosol)
   Genes: none (spontaneous)

251. ISC [2Fe-2S] regeneration (__Ecoli_panGEMs__I2FE2SR)
   [2Fe-1S] desulfurated iron-sulfur cluster + IscS with bound sulfur + IscU scaffold protein => 4 hydron + IscS sulfur acceptor protein + IscU with bound [2Fe-2S] cluster  (cytosol)
   Genes: APNONMDG_01139 and APNONMDG_01138

252. ISC [2Fe-2S] Transfer (__Ecoli_panGEMs__I2FE2ST)
   4 hydron + IscU with bound [2Fe-2S] cluster => di-mu-sulfido-diiron(2+) + IscU scaffold protein  (cytosol)
   Genes: APNONMDG_01139 and APNONMDG_01140

253. ISC [2Fe-2S] Synthesis II (__Ecoli_panGEMs__I2FE2SS2)
   FADH2(2-) + 2 iron(2+) + 2 IscS with bound sulfur + IscU with bound [2Fe-2S] cluster => Flavin adenine dinucleotide oxidized + 6 hydron + 2 IscS sulfur acceptor protein + IscU with two bound [2Fe-2S] clusters  (cytosol)
   Genes: APNONMDG_01138 and APNONMDG_01139

254. Aminomethyltransferase (THFAT:2)
   (6S)-5-formyltetrahydrofolate(2-) + hydron => water + (6R)-5,10-methenyltetrahydrofolate  (cytosol)
   Genes: APNONMDG_00776
   Rhea 34767

255. Acyl-(acyl carrier protein):phosphate acyltransferase (C12:0) (__Ecoli_panGEMs__ACPPAT120)
   Dodecanoyl-ACP (n-C12:0ACP) + hydron + hydrogenphosphate => Acyl carrier protein + Dodecanoly-phosphate (n-C12:0)  (cytosol)
   Genes: APNONMDG_02488 and APNONMDG_02492

256. Acyl-phosphate:glycerol-3-phosphate acyltransferase (C12:0) (__Ecoli_panGEMs__APG3PAT120)
   Dodecanoly-phosphate (n-C12:0) + sn-glycerol 3-phosphate(2-) => 1-lauroyl-sn-glycerol 3-phosphate(2-) + hydron + hydrogenphosphate  (cytosol)
   Genes: APNONMDG_00650

257. Acyl-(acyl carrier protein):phosphate acyltransferase (C16:0) (__Ecoli_panGEMs__ACPPAT160)
   hydron + Palmitoyl-ACP (n-C16:0ACP) + hydrogenphosphate => Acyl carrier protein + Hexadecanoyl-phosphate (n-C16:0)  (cytosol)
   Genes: APNONMDG_02488 and APNONMDG_02492

258. Acylphosphatase (C16:0) (__Ecoli_panGEMs__APH160)
   water + Hexadecanoyl-phosphate (n-C16:0) => 2 hydron + hexadecanoate + hydrogenphosphate  (cytosol)
   Genes: APNONMDG_02599

259. Dihydropteridine reductase (__Ecoli_panGEMs__DHPTDNR)
   6,7-Dihydropteridine + 3 hydron + NADPH(4-) => NADP(3-) + 5,6,7,8-tetrahydropteridine  (cytosol)
   Genes: APNONMDG_03059

260. Dihydropteridine reductase (NADH) (__Ecoli_panGEMs__DHPTDNRN)
   6,7-Dihydropteridine + 3 hydron + NADH(2-) => NAD(1-) + 5,6,7,8-tetrahydropteridine  (cytosol)
   Genes: APNONMDG_03059

261. Thiazole phosphate synthesis (__Ecoli_panGEMs__THZPSN3)
   ATP(4-) + dehydroglycinate + 1-deoxy-D-xylulose 5-phosphate(2-) + hydron + IscS with bound sulfur + NADPH(4-) => 4-methyl-5-(2-phosphonatooxyethyl)thiazole(2-) + adenosine 5'-monophosphate(2-) + carbon dioxide + 2 water + IscS sulfur acceptor protein + NADP(3-) + diphosphate(3-)  (cytosol)
   Genes: APNONMDG_03191 and APNONMDG_03953 and APNONMDG_01138 and APNONMDG_03950 and APNONMDG_03951

262. Octanoate non-lipoylated apo domain ligase (__Ecoli_panGEMs__OCTNLL)
   ATP(4-) + hydron + octanoate => adenosine 5'-monophosphate(2-) + Octanoate (protein bound) + diphosphate(3-)  (cytosol)
   Genes: APNONMDG_03599

263. ATP:L-threonyl,HCO3- adenylyltransferase (__Ecoli_panGEMs__R10463)
   ATP(4-) + hydron + Ecoli_panGEMs__h2co3 + L-threonine zwitterion => Ecoli_panGEMs__C20641 + water + diphosphate(3-)  (cytosol)
   Genes: APNONMDG_00427

264. L-threonylcarbamoyladenylate:adenine37 in tRNA N6-L-threonylcarbamoyltransferase (__Ecoli_panGEMs__R10648)
   Ecoli_panGEMs__C17324 + Ecoli_panGEMs__C20641 => Ecoli_panGEMs__C20751 + adenosine 5'-monophosphate(2-)  (cytosol)
   Genes: APNONMDG_00645

265. 2-acyl-glycerophospho-glycerol acyltransferase (n-C16:0) (__Ecoli_panGEMs__2AGPGAT160)
   2-Acyl-sn-glycero-3-phosphoglycerol (n-C16:0) + ATP(4-) + hexadecanoate => adenosine 5'-monophosphate(2-) + Phosphatidylglycerol (dihexadecanoyl, n-C16:0) + diphosphate(3-)  (cytosol)
   Genes: APNONMDG_00864

266. Lysophospholipase L2 (acyltransferase, 2-acyl-glycerophosphoglycerol, n-C16:0) (__Ecoli_panGEMs__LPLIPAL2ATG160)
   2-Acyl-sn-glycero-3-phosphoglycerol (n-C16:0) + Phosphatidylglycerol (dihexadecanoyl, n-C16:0) => Acyl phosphatidylglycerol (n-C16:0) + sn-glycero-3-phosphoglycerol(1-)  (cytosol)
   Genes: APNONMDG_04115

267. Lysophospholipase L2 (acyltransferase, 2-acyl-glycerophosphoethanolamine, n-C16:0) (__Ecoli_panGEMs__LPLIPAL2ATE160)
   2-hexadecanoyl-sn-glycero-3-phosphoethanolamine zwitterion + Phosphatidylglycerol (dihexadecanoyl, n-C16:0) => Acyl phosphatidylglycerol (n-C16:0) + glycerophosphatidylethanolamine  (cytosol)
   Genes: APNONMDG_04115

268. Acyl-phosphate:glycerol-3-phosphate acyltransferase (C16:0) (__Ecoli_panGEMs__APG3PAT160)
   sn-glycerol 3-phosphate(2-) + Hexadecanoyl-phosphate (n-C16:0) => 1-palmitoyl-sn-glycerol 3-phosphate(2-) + hydron + hydrogenphosphate  (cytosol)
   Genes: APNONMDG_00650

269. Acylphosphatase (C12:0) (__Ecoli_panGEMs__APH120)
   Dodecanoly-phosphate (n-C12:0) + water => dodecanoate + 2 hydron + hydrogenphosphate  (cytosol)
   Genes: APNONMDG_02599

270. Acylphosphatase (C16:1) (__Ecoli_panGEMs__APH161)
   water + Hexadecanoyl-phosphate (n-C16:1) => 2 hydron + palmitoleate + hydrogenphosphate  (cytosol)
   Genes: APNONMDG_02599

271. 2-acyl-glycerophospho-ethanolamine acyltransferase (n-C16:1) (__Ecoli_panGEMs__2AGPEAT161)
   2-Acyl-sn-glycero-3-phosphoethanolamine (n-C16:1) + ATP(4-) + palmitoleate => adenosine 5'-monophosphate(2-) + Phosphatidylethanolamine (dihexadec-9enoyl, n-C16:1) + diphosphate(3-)  (cytosol)
   Genes: APNONMDG_00864

272. 2-acyl-glycerophospho-glycerol acyltransferase (n-C16:1) (__Ecoli_panGEMs__2AGPGAT161)
   2-Acyl-sn-glycero-3-phosphoglycerol (n-C16:1) + ATP(4-) + palmitoleate => adenosine 5'-monophosphate(2-) + Phosphatidylglycerol (dihexadec-9-enoyl, n-C16:1) + diphosphate(3-)  (cytosol)
   Genes: APNONMDG_00864

273. Lysophospholipase L2 (acyltransferase, 2-acyl-glycerophosphoglycerol, n-C16:1) (__Ecoli_panGEMs__LPLIPAL2ATG161)
   2-Acyl-sn-glycero-3-phosphoglycerol (n-C16:1) + Phosphatidylglycerol (dihexadec-9-enoyl, n-C16:1) => Acyl phosphatidylglycerol (n-C16:1) + sn-glycero-3-phosphoglycerol(1-)  (cytosol)
   Genes: APNONMDG_04115

274. Cyclopropane fatty acid synthase (Phosphatidylglycerol, n-C16:0) (__Ecoli_panGEMs__CFAS160G)
   2 (S)-S-adenosyl-L-methionine + Phosphatidylglycerol (dihexadec-9-enoyl, n-C16:1) => 2 S-adenosyl-L-homocysteine zwitterion + Cyclopropane phosphatidylglycerol (dihexadec-9,10-cyclo-anoyl, n-C16:0 cyclo) + 2 hydron  (cytosol)
   Genes: APNONMDG_01967

275. Lysophospholipase L2 (acyltransferase, 2-acyl-glycerophosphoethanolamine, n-C16:1) (__Ecoli_panGEMs__LPLIPAL2ATE161)
   2-Acyl-sn-glycero-3-phosphoethanolamine (n-C16:1) + Phosphatidylglycerol (dihexadec-9-enoyl, n-C16:1) => Acyl phosphatidylglycerol (n-C16:1) + glycerophosphatidylethanolamine  (cytosol)
   Genes: APNONMDG_04115

276. Acylphosphatase (C14:1) (__Ecoli_panGEMs__APH141)
   water + Tetradecanoyl-phosphate (n-C14:1) => 2 hydron + hydrogenphosphate + myristoleate  (cytosol)
   Genes: APNONMDG_02599

277. 2-acyl-glycerophospho-ethanolamine acyltransferase (n-C14:1) (__Ecoli_panGEMs__2AGPEAT141)
   2-Acyl-sn-glycero-3-phosphoethanolamine (n-C14:1) + ATP(4-) + myristoleate => adenosine 5'-monophosphate(2-) + Phosphatidylethanolamine (ditetradec-7-enoyl, n-C14:1) + diphosphate(3-)  (cytosol)
   Genes: APNONMDG_00864

278. 2-acyl-glycerophospho-glycerol acyltransferase (n-C14:1) (__Ecoli_panGEMs__2AGPGAT141)
   2-Acyl-sn-glycero-3-phosphoglycerol (n-C14:1) + ATP(4-) + myristoleate => adenosine 5'-monophosphate(2-) + Phosphatidylglycerol (ditetradec-7-enoyl, n-C14:1) + diphosphate(3-)  (cytosol)
   Genes: APNONMDG_00864

279. Lysophospholipase L2 (acyltransferase, 2-acyl-glycerophosphoglycerol, n-C14:1) (__Ecoli_panGEMs__LPLIPAL2ATG141)
   2-Acyl-sn-glycero-3-phosphoglycerol (n-C14:1) + Phosphatidylglycerol (ditetradec-7-enoyl, n-C14:1) => Acyl phosphatidylglycerol (n-C14:1) + sn-glycero-3-phosphoglycerol(1-)  (cytosol)
   Genes: APNONMDG_04115

280. Lysophospholipase L2 (acyltransferase, 2-acyl-glycerophosphoethanolamine, n-C14:1) (__Ecoli_panGEMs__LPLIPAL2ATE141)
   2-Acyl-sn-glycero-3-phosphoethanolamine (n-C14:1) + Phosphatidylglycerol (ditetradec-7-enoyl, n-C14:1) => Acyl phosphatidylglycerol (n-C14:1) + glycerophosphatidylethanolamine  (cytosol)
   Genes: APNONMDG_04115

281. acetyl-CoA:L-phenylalanine N-acetyltransferase (__Ecoli_panGEMs__R00693)
   acetyl-CoA(4-) + L-phenylalanine zwitterion => Ecoli_panGEMs__C03519 + coenzyme A(4-)  (cytosol)
   Genes: APNONMDG_00267

282. Rhamanosyl-N-acetylglucosamyl-undecaprenyl diphosphate O-acetyltransferase (LPS O16 antigen biosynthesis) (__Ecoli_panGEMs__O16AT)
   acetyl-CoA(4-) + Rhamanosyl-N-acetylglucosamyl-undecaprenyl diphosphate => O-acetyl-rhamanosyl-N-acetylglucosamyl-undecaprenyl diphosphate + coenzyme A(4-)  (cytosol)
   Genes: GAP

283. Glucosyltransferase I (LPS O16 antigen biosynthesis) (__Ecoli_panGEMs__O16GLCT1)
   O-acetyl-rhamanosyl-N-acetylglucosamyl-undecaprenyl diphosphate + UDP-alpha-D-glucose(2-) => Glucosyl-O-acetyl-rhamanosyl-N-acetylglucosamyl-undecaprenyl diphosphate + hydron + UDP(3-)  (cytosol)
   Genes: GAP

284. Galactofuranosyltransferase (LPS O16 antigen biosynthesis) (__Ecoli_panGEMs__O16GALFT)
   Glucosyl-O-acetyl-rhamanosyl-N-acetylglucosamyl-undecaprenyl diphosphate + UDP-alpha-D-galactofuranose(2-) => Galactofuranosyl-glucosyl-O-acetyl-rhamanosyl-N-acetylglucosamyl-undecaprenyl diphosphate + hydron + UDP(3-)  (cytosol)
   Genes: GAP

285. Glucosyltransferase II (LPS O16 antigen biosynthesis) (__Ecoli_panGEMs__O16GLCT2)
   Galactofuranosyl-glucosyl-O-acetyl-rhamanosyl-N-acetylglucosamyl-undecaprenyl diphosphate + UDP-alpha-D-glucose(2-) => hydron + O16 antigen undecaprenyl diphosphate + UDP(3-)  (cytosol)

286. Poly-?-1,6-N-acetyl-D-glucosamine synthase (__Ecoli_panGEMs__PUACGAMS)
   Poly-?-1,6-N-acetyl-D-glucosamine + UDP(3-) <=> UDP-N-acetyl-alpha-D-glucosamine(2-)  (cytosol)
   Genes: GAP

287. Acylphosphatase (C14:0) (__Ecoli_panGEMs__APH140)
   water + Tetradecanoyl-phosphate (n-C14:0) => 2 hydron + hydrogenphosphate + tetradecanoate  (cytosol)
   Genes: APNONMDG_02599

288. 2-acyl-glycerophospho-ethanolamine acyltransferase (n-C14:0) (__Ecoli_panGEMs__2AGPEAT140)
   PE(0:0/14:0) + ATP(4-) + tetradecanoate => adenosine 5'-monophosphate(2-) + Phosphatidylethanolamine (ditetradecanoyl, n-C14:0) + diphosphate(3-)  (cytosol)
   Genes: APNONMDG_00864

289. 2-acyl-glycerophospho-glycerol acyltransferase (n-C14:0) (__Ecoli_panGEMs__2AGPGAT140)
   2-Acyl-sn-glycero-3-phosphoglycerol (n-C14:0) + ATP(4-) + tetradecanoate => adenosine 5'-monophosphate(2-) + Phosphatidylglycerol (ditetradecanoyl, n-C14:0) + diphosphate(3-)  (cytosol)
   Genes: APNONMDG_00864

290. Lysophospholipase L2 (acyltransferase, 2-acyl-glycerophosphoglycerol, n-C14:0) (__Ecoli_panGEMs__LPLIPAL2ATG140)
   2-Acyl-sn-glycero-3-phosphoglycerol (n-C14:0) + Phosphatidylglycerol (ditetradecanoyl, n-C14:0) => Acyl phosphatidylglycerol (n-C14:0) + sn-glycero-3-phosphoglycerol(1-)  (cytosol)
   Genes: APNONMDG_04115

291. Lysophospholipase L2 (acyltransferase, 2-acyl-glycerophosphoethanolamine, n-C14:0) (__Ecoli_panGEMs__LPLIPAL2ATE140)
   PE(0:0/14:0) + Phosphatidylglycerol (ditetradecanoyl, n-C14:0) => Acyl phosphatidylglycerol (n-C14:0) + glycerophosphatidylethanolamine  (cytosol)
   Genes: APNONMDG_04115

292. SUF Cysteine desulfuration (__Ecoli_panGEMs__SCYSDS)
   L-cysteine zwitterion + SufSE sulfur acceptor complex => L-alanine + SufSE with bound sulfur  (cytosol)
   Genes: APNONMDG_01946 and APNONMDG_01947

293. Ferrichrome reductase (__Ecoli_panGEMs__FECRMR1)
   FADH2(2-) + 2 Ferrichrome => Flavin adenine dinucleotide oxidized + 2 iron(2+) + 2 Ferrichrome minus Fe(III) + 2 hydron  (cytosol)

294. Aerobactin reductase (__Ecoli_panGEMs__ARBTNR1)
   2 Aerobactin + FADH2(2-) => 2 aerobactinate(3-) + Flavin adenine dinucleotide oxidized + 2 iron(2+) + 2 hydron  (cytosol)

295. Ferroxamine reductase (__Ecoli_panGEMs__FEOXAMR1)
   FADH2(2-) + 2 Generic ferrioxamine-Fe-III => Flavin adenine dinucleotide oxidized + 2 iron(2+) + 2 Ferroxamine minus Fe(3) + 2 hydron  (cytosol)
   Genes: APNONMDG_03618

296. Fe(III)hydroxamate reductase (__Ecoli_panGEMs__FE3HOXR1)
   FADH2(2-) + 2 Fe(III)hydroxamate => Flavin adenine dinucleotide oxidized + 2 iron(2+) + 2 Fe(III)hydoxamate, unloaded + 2 hydron  (cytosol)

297. Coprogen(Fe(III)) reductase (__Ecoli_panGEMs__CPGNR1)
   2 Coprogen + FADH2(2-) => 2 Coprogen unloaded (no Fe(III)) + Flavin adenine dinucleotide oxidized + 2 iron(2+) + 2 hydron  (cytosol)

298. Acyl-CoA dehydrogenase (hexadecanoyl-CoA) (__Ecoli_panGEMs__ACOAD7f)
   Flavin adenine dinucleotide oxidized + palmitoyl-CoA(4-) <=> FADH2(2-) + (E)-hexadec-2-enoyl-CoA(4-)  (cytosol)
   Genes: APNONMDG_03360

299. Acyl-CoA dehydrogenase (octadecanoyl-CoA) (__Ecoli_panGEMs__ACOAD8f)
   Flavin adenine dinucleotide oxidized + stearoyl-CoA(4-) <=> FADH2(2-) + trans-2-octadecenoyl-CoA(4-)  (cytosol)
   Genes: APNONMDG_03360

300. Acyl-CoA dehydrogenase (dodecanoyl-CoA) (__Ecoli_panGEMs__ACOAD5f)
   lauroyl-CoA(4-) + Flavin adenine dinucleotide oxidized <=> trans-dodec-2-enoyl-CoA(4-) + FADH2(2-)  (cytosol)
   Genes: APNONMDG_03360

301. Acyl-CoA dehydrogenase (octanoyl-CoA) (__Ecoli_panGEMs__ACOAD3f)
   Flavin adenine dinucleotide oxidized + octanoyl-CoA(4-) <=> FADH2(2-) + trans-oct-2-enoyl-CoA(4-)  (cytosol)
   Genes: APNONMDG_03360

302. Acyl-CoA dehydrogenase (hexanoyl-CoA) (__Ecoli_panGEMs__ACOAD2f)
   Flavin adenine dinucleotide oxidized + hexanoyl-CoA(4-) <=> FADH2(2-) + trans-hex-2-enoyl-CoA(4-)  (cytosol)
   Genes: APNONMDG_03360

303. Acyl-CoA dehydrogenase (decanoyl-CoA) (__Ecoli_panGEMs__ACOAD4f)
   decanoyl-CoA(4-) + Flavin adenine dinucleotide oxidized <=> trans-dec-2-enoyl-CoA(4-) + FADH2(2-)  (cytosol)
   Genes: APNONMDG_03360

304. Acyl-CoA dehydrogenase (tetradecanoyl-CoA) (__Ecoli_panGEMs__ACOAD6f)
   Flavin adenine dinucleotide oxidized + myristoyl-CoA(4-) <=> FADH2(2-) + trans-tetradec-2-enoyl-CoA(4-)  (cytosol)
   Genes: APNONMDG_03360

305. Acyl-CoA dehydrogenase (butanoyl-CoA) (__Ecoli_panGEMs__ACOAD1fr)
   crotonoyl-CoA(4-) + FADH2(2-) => butyryl-CoA(4-) + Flavin adenine dinucleotide oxidized  (cytosol)
   Genes: APNONMDG_01929

306. Acyl-CoA dehydrogenase (butanoyl-CoA) (__Ecoli_panGEMs__ACOAD1fr:2)
   butyryl-CoA(4-) + Flavin adenine dinucleotide oxidized => crotonoyl-CoA(4-) + FADH2(2-)  (cytosol)
   Genes: APNONMDG_03360

307. Acylphosphatase (C18:0) (__Ecoli_panGEMs__APH180)
   water + Octadecanoyl-phosphate (n-C18:0) => 2 hydron + octadecanoate + hydrogenphosphate  (cytosol)
   Genes: APNONMDG_02599

308. 2-acyl-glycerophospho-glycerol acyltransferase (n-C18:0) (__Ecoli_panGEMs__2AGPGAT180)
   2-Acyl-sn-glycero-3-phosphoglycerol (n-C18:0) + ATP(4-) + octadecanoate => adenosine 5'-monophosphate(2-) + Phosphatidylglycerol (dioctadecanoyl, n-C18:0) + diphosphate(3-)  (cytosol)
   Genes: APNONMDG_00864

309. Phosphatidylglycerol synthase (n-C14:1) (__Ecoli_panGEMs__PGSA141)
   CDP-1,2-ditetradec-7-enoylglycerol + sn-glycerol 3-phosphate(2-) => cytidine 5'-monophosphate(2-) + hydron + Phosphatidylglycerophosphate (ditetradec-7-enoyl, n-C14:1)  (cytosol)
   Genes: APNONMDG_01714

310. Phosphatidylglycerol phosphate phosphatase (n-C14:1) (__Ecoli_panGEMs__PGPP141)
   water + Phosphatidylglycerophosphate (ditetradec-7-enoyl, n-C14:1) => Phosphatidylglycerol (ditetradec-7-enoyl, n-C14:1) + hydrogenphosphate  (cytosol)
   Genes: APNONMDG_03196 or APNONMDG_02322

311. Phosphatidylserine syntase (n-C14:1) (__Ecoli_panGEMs__PSSA141)
   CDP-1,2-ditetradec-7-enoylglycerol + L-serine => cytidine 5'-monophosphate(2-) + hydron + Phosphatidylserine (ditetradec-7-enoyl, n-C14:1)  (cytosol)
   Genes: APNONMDG_01082

312. Phosphatidylserine syntase (n-C18:0) (__Ecoli_panGEMs__PSSA180)
   CDP-1,2-dioctadecanoylglycerol + L-serine => cytidine 5'-monophosphate(2-) + hydron + Phosphatidylserine (dioctadecanoyl, n-C18:0)  (cytosol)
   Genes: APNONMDG_01082

313. CDP-Diacylglycerol pyrophostatase (n-C18:0) (__Ecoli_panGEMs__CDAPPA180)
   CDP-1,2-dioctadecanoylglycerol + water => cytidine 5'-monophosphate(2-) + 2 hydron + 1,2-dioctadecanoyl-sn-glycerol 3-phosphate  (cytosol)
   Genes: APNONMDG_04023

314. Phosphatidate phosphatase (n-C18:0) (__Ecoli_panGEMs__PAPA180)
   water + 1,2-dioctadecanoyl-sn-glycerol 3-phosphate => 1,2-dioctadecanoyl-sn-glycerol + hydrogenphosphate  (cytosol)
   Genes: APNONMDG_02322

315. Diacylglycerol kinase (n-C18:0) (__Ecoli_panGEMs__DAGK180)
   1,2-dioctadecanoyl-sn-glycerol + ATP(4-) => ADP(3-) + hydron + 1,2-dioctadecanoyl-sn-glycerol 3-phosphate  (cytosol)
   Genes: APNONMDG_03899

316. CDP-Diacylglycerol pyrophostatase (n-C14:0) (__Ecoli_panGEMs__CDAPPA140)
   CDP-1,2-ditetradecanoylglycerol + water => cytidine 5'-monophosphate(2-) + 2 hydron + 1,2-dimyrsitoylphosphatidate(2-)  (cytosol)
   Genes: APNONMDG_04023

317. Phosphatidylglycerol synthase (n-C14:0) (__Ecoli_panGEMs__PGSA140)
   CDP-1,2-ditetradecanoylglycerol + sn-glycerol 3-phosphate(2-) => cytidine 5'-monophosphate(2-) + hydron + Phosphatidylglycerophosphate (ditetradecanoyl, n-C14:0)  (cytosol)
   Genes: APNONMDG_01714

318. Phosphatidylglycerol phosphate phosphatase (n-C14:0) (__Ecoli_panGEMs__PGPP140)
   water + Phosphatidylglycerophosphate (ditetradecanoyl, n-C14:0) => Phosphatidylglycerol (ditetradecanoyl, n-C14:0) + hydrogenphosphate  (cytosol)
   Genes: APNONMDG_03196 or APNONMDG_02322

319. Lipid A disaccaride synthase (__Ecoli_panGEMs__LPADSS)
   lipid X(2-) + UDP-2,3-bis(3-hydroxytetradecanoyl)glucosamine => hydron + 2,3,2',3'-tetrakis(3-hydroxytetradecanoyl)-alpha-D-glucosaminyl-1,6-beta-D-glucosamine 1-phosphate(2-) + UDP(3-)  (cytosol)
   Genes: APNONMDG_03401

320. 3-hydroxyacyl-[acyl-carrier-protein] dehydratase (n-C14:0) (__Ecoli_panGEMs__3HAD140)
   (R)-3-Hydroxytetradecanoyl-[acyl-carrier protein] => water + Trans-Tetradec-2-enoyl-[acyl-carrier protein]  (cytosol)
   Genes: APNONMDG_02613 or APNONMDG_03403

321. Phosphatidylglycerol synthase (n-C18:1) (__Ecoli_panGEMs__PGSA181)
   CDP-1,2-dioctadec-11-enoylglycerol + sn-glycerol 3-phosphate(2-) => cytidine 5'-monophosphate(2-) + hydron + Phosphatidylglycerophosphate (dioctadec-11-enoyl, n-C18:1)  (cytosol)
   Genes: APNONMDG_01714

322. Phosphatidylglycerol phosphate phosphatase (n-C18:1) (__Ecoli_panGEMs__PGPP181)
   water + Phosphatidylglycerophosphate (dioctadec-11-enoyl, n-C18:1) => Phosphatidylglycerol (dioctadec-11-enoyl, n-C18:1) + hydrogenphosphate  (cytosol)
   Genes: APNONMDG_02322 or APNONMDG_03196

323. Lysophospholipase L2 (acyltransferase, 2-acyl-glycerophosphoglycerol, n-C18:1) (__Ecoli_panGEMs__LPLIPAL2ATG181)
   2-Acyl-sn-glycero-3-phosphoglycerol (n-C18:1) + Phosphatidylglycerol (dioctadec-11-enoyl, n-C18:1) => Acyl phosphatidylglycerol (n-C18:1) + sn-glycero-3-phosphoglycerol(1-)  (cytosol)
   Genes: APNONMDG_04115

324. Lysophospholipase L2 (acyltransferase, 2-acyl-glycerophosphoethanolamine, n-C18:1) (__Ecoli_panGEMs__LPLIPAL2ATE181)
   2-Acyl-sn-glycero-3-phosphoethanolamine (n-C18:1) + Phosphatidylglycerol (dioctadec-11-enoyl, n-C18:1) => Acyl phosphatidylglycerol (n-C18:1) + glycerophosphatidylethanolamine  (cytosol)
   Genes: APNONMDG_04115

325. Cyclopropane fatty acid synthase (Phosphatidylglycerol, n-C18:0) (__Ecoli_panGEMs__CFAS180G)
   2 (S)-S-adenosyl-L-methionine + Phosphatidylglycerol (dioctadec-11-enoyl, n-C18:1) => 2 S-adenosyl-L-homocysteine zwitterion + Cyclopropane phosphatidylglycerol (dioctadec-11,12-cyclo-anoyl, n-C18:0 cyclo) + 2 hydron  (cytosol)
   Genes: APNONMDG_01967

326. Phosphatidylserine syntase (n-C18:1) (__Ecoli_panGEMs__PSSA181)
   CDP-1,2-dioctadec-11-enoylglycerol + L-serine => cytidine 5'-monophosphate(2-) + hydron + Phosphatidylserine (dioctadec-11-enoyl, n-C18:1)  (cytosol)
   Genes: APNONMDG_01082

327. Ribonucleoside-diphosphate reductase (GDP) (glutaredoxin) (__Ecoli_panGEMs__RNDR2b)
   GDP(3-) + Glutaredoxin (reduced) => dGDP(3-) + Glutaredoxin (oxidized) + water  (cytosol)
   Genes: (APNONMDG_02723 and APNONMDG_01028 and APNONMDG_01027) or (APNONMDG_01028 and APNONMDG_01027 and APNONMDG_02517) or (APNONMDG_01028 and APNONMDG_01027 and APNONMDG_01975) or (APNONMDG_01028 and APNONMDG_01027 and APNONMDG_00101)

328. Phosphatidylserine syntase (n-C16:1) (__Ecoli_panGEMs__PSSA161)
   CDP-1,2-dihexadec-9-enoylglycerol + L-serine => cytidine 5'-monophosphate(2-) + hydron + Phosphatidylserine (dihexadec-9-enoyl, n-C16:1)  (cytosol)
   Genes: APNONMDG_01082

329. Phosphatidylglycerol synthase (n-C16:1) (__Ecoli_panGEMs__PGSA161)
   CDP-1,2-dihexadec-9-enoylglycerol + sn-glycerol 3-phosphate(2-) => cytidine 5'-monophosphate(2-) + hydron + Phosphatidylglycerophosphate (dihexadec-9-enoyl, n-C16:1)  (cytosol)
   Genes: APNONMDG_01714

330. Phosphatidylglycerol phosphate phosphatase (n-C16:1) (__Ecoli_panGEMs__PGPP161)
   water + Phosphatidylglycerophosphate (dihexadec-9-enoyl, n-C16:1) => Phosphatidylglycerol (dihexadec-9-enoyl, n-C16:1) + hydrogenphosphate  (cytosol)
   Genes: APNONMDG_03196 or APNONMDG_02322

331. FMNH2-dependent monooxygenase (butanesulfonate) (__Ecoli_panGEMs__FDMO4)
   butane-1-sulfonate + FMNH2(2-) + dioxygen => butanal + FMN + water + hydron + sulfite  (cytosol)
   Genes: APNONMDG_02633

332. Fe(III)hydroxamate reductase (__Ecoli_panGEMs__FE3HOXR2)
   2 Fe(III)hydroxamate + FMNH2(2-) => 2 iron(2+) + 2 Fe(III)hydoxamate, unloaded + FMN + 2 hydron  (cytosol)

333. FMNH2-dependent monooxygenase (sulfoacetate) (__Ecoli_panGEMs__FDMO6)
   FMNH2(2-) + dioxygen + sulfonatoacetate => FMN + glyoxylate + water + hydron + sulfite  (cytosol)
   Genes: APNONMDG_02633

334. Ferrichrome reductase (__Ecoli_panGEMs__FECRMR2)
   2 Ferrichrome + FMNH2(2-) => 2 iron(2+) + 2 Ferrichrome minus Fe(III) + FMN + 2 hydron  (cytosol)

335. Aerobactin reductase (__Ecoli_panGEMs__ARBTNR2)
   2 Aerobactin + FMNH2(2-) => 2 aerobactinate(3-) + 2 iron(2+) + FMN + 2 hydron  (cytosol)

336. Ferroxamine reductase (__Ecoli_panGEMs__FEOXAMR2)
   2 Generic ferrioxamine-Fe-III + FMNH2(2-) => 2 iron(2+) + 2 Ferroxamine minus Fe(3) + FMN + 2 hydron  (cytosol)
   Genes: APNONMDG_03618

337. Fe-enterobactin reduction (Fe(III)-unloading) (__Ecoli_panGEMs__FEENTERR2)
   2 Fe-enterobactin + FMNH2(2-) => 2 enterobactin + 2 iron(2+) + FMN + 2 hydron  (cytosol)

338. FMNH2-dependent monooxygenase (methanesulfonate) (__Ecoli_panGEMs__FDMO2)
   FMNH2(2-) + methanesulfonate + dioxygen => formaldehyde + FMN + water + hydron + sulfite  (cytosol)
   Genes: APNONMDG_02633

339. Coprogen(Fe(III)) reductase (__Ecoli_panGEMs__CPGNR2)
   2 Coprogen + FMNH2(2-) => 2 Coprogen unloaded (no Fe(III)) + 2 iron(2+) + FMN + 2 hydron  (cytosol)

340. Dihydroneopterin aldolase reversible (__Ecoli_panGEMs__DHNPA2r)
   Dihydroneopterin <=> 2-amino-6-(hydroxymethyl)-7,8-dihydropteridin-4-ol + (Z)-1,2-ethenediol  (cytosol)
   Genes: APNONMDG_00651

341. CDP-Diacylglycerol pyrophostatase (n-C12:0) (__Ecoli_panGEMs__CDAPPA120)
   CDP-1,2-didodecanoylglycerol + water => cytidine 5'-monophosphate(2-) + 2 hydron + 1,2-didodecanoyl-sn-glycerol 3-phosphate  (cytosol)
   Genes: APNONMDG_04023

342. Phosphatidylserine syntase (n-C12:0) (__Ecoli_panGEMs__PSSA120)
   CDP-1,2-didodecanoylglycerol + L-serine => cytidine 5'-monophosphate(2-) + hydron + Phosphatidylserine (didodecanoyl, n-C12:0)  (cytosol)
   Genes: APNONMDG_01082

343. Acyl-phosphate:glycerol-3-phosphate acyltransferase (C18:1) (__Ecoli_panGEMs__APG3PAT181)
   sn-glycerol 3-phosphate(2-) + Octadecanoyl-phosphate (n-C18:1) => 1-octadec-11-enoyl-sn-glycerol 3-phosphate + hydron + hydrogenphosphate  (cytosol)
   Genes: APNONMDG_00650

344. Acylphosphatase (C18:1) (__Ecoli_panGEMs__APH181)
   water + Octadecanoyl-phosphate (n-C18:1) => 2 hydron + oleate + hydrogenphosphate  (cytosol)
   Genes: APNONMDG_02599

345. 2-acyl-glycerophospho-glycerol acyltransferase (n-C18:1) (__Ecoli_panGEMs__2AGPGAT181)
   2-Acyl-sn-glycero-3-phosphoglycerol (n-C18:1) + ATP(4-) + oleate => adenosine 5'-monophosphate(2-) + Phosphatidylglycerol (dioctadec-11-enoyl, n-C18:1) + diphosphate(3-)  (cytosol)
   Genes: APNONMDG_00864

346. 2-acyl-glycerophospho-ethanolamine acyltransferase (n-C18:1) (__Ecoli_panGEMs__2AGPEAT181)
   2-Acyl-sn-glycero-3-phosphoethanolamine (n-C18:1) + ATP(4-) + oleate => adenosine 5'-monophosphate(2-) + Phosphatidylethanolamine (dioctadec-11-enoyl, n-C18:1) + diphosphate(3-)  (cytosol)
   Genes: APNONMDG_00864

347. L-methionine-S-oxide reductase (__Ecoli_panGEMs__METSOXR1)
   L-methionine (S)-S-oxide + Reduced thioredoxin => water + L-methionine + Oxidized thioredoxin  (cytosol)
   Genes: (APNONMDG_01085 and APNONMDG_03713) or (APNONMDG_04158 and APNONMDG_03713) or (APNONMDG_00150 and APNONMDG_01085) or (APNONMDG_00150 and APNONMDG_04158)

348. L-methionine-R-sulfoxide reductase (__Ecoli_panGEMs__METSOXR2)
   L-methionine (R)-S-oxide + Reduced thioredoxin => water + L-methionine + Oxidized thioredoxin  (cytosol)
   Genes: (APNONMDG_01085 and APNONMDG_01847) or (APNONMDG_04158 and APNONMDG_01847) or (APNONMDG_01793 and APNONMDG_04158) or (APNONMDG_01793 and APNONMDG_01085)